One subsystem of AGORA2 Escherichia coli M605, a genome-scale metabolic model of Escherichia coli M605, version 2.01: 1138 reactions (part 6 of 6).

- SCH 57871 [cytosol] => SCH 57871 [periplasm]. beta-glucuronidase reaction product export SCH 57871, periplasmatic, no gene assigned.
- SCH 57871 [extracellular space] <=> SCH 57871 [periplasm]. SCH 57871 diffusion extracellular to periplasm, no gene assigned.
- selenite [extracellular space] <=> selenite [periplasm]. selenite diffusion extracellular to periplasm, no gene assigned.
- selenate [extracellular space] <=> selenate [periplasm]. selenate diffusion extracellular to periplasm, no gene assigned.
- D-serine [extracellular space] <=> D-serine [periplasm]. D-serine diffusion extracellular to periplasm, no gene assigned.
- H+ [periplasm] + D-serine [periplasm] <=> H+ [cytosol] + D-serine [cytosol]. d_Serine transport via proton symport, periplasmatic, no gene assigned.
- L-serine [extracellular space] <=> L-serine [periplasm]. L-serine diffusion extracellular to periplasm, no gene assigned.
- H+ [periplasm] + L-serine [periplasm] => H+ [cytosol] + L-serine [cytosol]. Major Facilitator (Mfs) Tcdb:2.A.18.8.1, periplasmatic, no gene assigned.
- L-serine [periplasm] <=> L-serine [cytosol]. Major Facilitator (Mfs) Tcdb:2.A.1.44.1, periplasmatic, no gene assigned.
- Nw 1689 Acyl Glucuronide [extracellular space] <=> Nw 1689 Acyl Glucuronide [periplasm]. Nw 1689 Acyl Glucuronide diffusion extracellular to periplasm, no gene assigned.
- H+ [periplasm] + Nw 1689 Acyl Glucuronide [periplasm] => H+ [cytosol] + Nw 1689 Acyl Glucuronide [cytosol]. Glucuronate transport in via proton symport Nw 1689 Acyl Glucuronide, periplasmatic, no gene assigned.
- Nw 1689 (N-Dealkylated Safinamide) [cytosol] => Nw 1689 (N-Dealkylated Safinamide) [periplasm]. beta-glucuronidase reaction product export Nw 1689 (N-Dealkylated Safinamide), periplasmatic, no gene assigned.
- Nw 1689 (N-Dealkylated Safinamide) [extracellular space] <=> Nw 1689 (N-Dealkylated Safinamide) [periplasm]. Nw 1689 (N-Dealkylated Safinamide) diffusion extracellular to periplasm, no gene assigned.
- Sulfathiazole Glucuronide [extracellular space] <=> Sulfathiazole Glucuronide [periplasm]. Sulfathiazole Glucuronide diffusion extracellular to periplasm, no gene assigned.
- H+ [periplasm] + Sulfathiazole Glucuronide [periplasm] => H+ [cytosol] + Sulfathiazole Glucuronide [cytosol]. Glucuronate transport in via proton symport Sulfathiazole Glucuronide, periplasmatic, no gene assigned.
- Sulfathiazole [cytosol] => Sulfathiazole [periplasm]. beta-glucuronidase reaction product export Sulfathiazole, periplasmatic, no gene assigned.
- Sulfathiazole [extracellular space] <=> Sulfathiazole [periplasm]. Sulfathiazole diffusion extracellular to periplasm, no gene assigned.
- Siroheme [extracellular space] <=> Siroheme [periplasm]. Siroheme diffusion extracellular to periplasm, no gene assigned.
- ATP [cytosol] + H2O [cytosol] + Siroheme [periplasm] => ADP [cytosol] + H+ [cytosol] + phosphate [cytosol] + Siroheme [cytosol]. Siroheme transport via ABC system, periplasmatic, no gene assigned.
- simvastatin-acyl-glucuronide [extracellular space] <=> simvastatin-acyl-glucuronide [periplasm]. simvastatin-acyl-glucuronide diffusion extracellular to periplasm, no gene assigned.
- H+ [periplasm] + simvastatin-acyl-glucuronide [periplasm] => H+ [cytosol] + simvastatin-acyl-glucuronide [cytosol]. Glucuronate transport in via proton symport simvastatin-acyl-glucuronide, periplasmatic, no gene assigned.
- 2-Sulfamoylacetylphenol Glucuronide [extracellular space] <=> 2-Sulfamoylacetylphenol Glucuronide [periplasm]. 2-Sulfamoylacetylphenol Glucuronide diffusion extracellular to periplasm, no gene assigned.
- H+ [periplasm] + 2-Sulfamoylacetylphenol Glucuronide [periplasm] => H+ [cytosol] + 2-Sulfamoylacetylphenol Glucuronide [cytosol]. Glucuronate transport in via proton symport 2-Sulfamoylacetylphenol Glucuronide, periplasmatic, no gene assigned.
- 2-Sulfamoylacetylphenol [cytosol] => 2-Sulfamoylacetylphenol [periplasm]. beta-glucuronidase reaction product export 2-Sulfamoylacetylphenol, periplasmatic, no gene assigned.
- 2-Sulfamoylacetylphenol [extracellular space] <=> 2-Sulfamoylacetylphenol [periplasm]. 2-Sulfamoylacetylphenol diffusion extracellular to periplasm, no gene assigned.
- simvastatin dihydroxy acid form [cytosol] => simvastatin dihydroxy acid form [periplasm]. beta-glucuronidase reaction product export simvastatin dihydroxy acid form, periplasmatic, no gene assigned.
- simvastatin dihydroxy acid form [extracellular space] <=> simvastatin dihydroxy acid form [periplasm]. simvastatin dihydroxy acid form diffusion extracellular to periplasm, no gene assigned.
- SN38 glucuronide [extracellular space] <=> SN38 glucuronide [periplasm]. SN38 glucuronide diffusion extracellular to periplasm, no gene assigned.
- H+ [periplasm] + SN38 glucuronide [periplasm] => H+ [cytosol] + SN38 glucuronide [cytosol]. Glucuronate transport in via proton symport SN38 glucuronide, periplasmatic, no gene assigned.
- SN-38 [cytosol] => SN-38 [periplasm]. beta-glucuronidase reaction product export SN-38 (active metabolite of irinotecan), periplasmatic, no gene assigned.
- SN-38 [extracellular space] <=> SN-38 [periplasm]. SN-38 diffusion extracellular to periplasm, no gene assigned.
- sulfate [extracellular space] <=> sulfate [periplasm]. sulfate diffusion extracellular to periplasm, no gene assigned.
- H+ [periplasm] + sulfate [periplasm] <=> H+ [cytosol] + sulfate [cytosol]. sulfate transport in via proton symport, periplasmatic, no gene assigned.
- ATP [cytosol] + H2O [cytosol] + sulfate [periplasm] => ADP [cytosol] + H+ [cytosol] + phosphate [cytosol] + sulfate [cytosol]. sulfate transport via ABC system, periplasmatic (EC 3.6.3.25), no gene assigned.
- Spermidine [extracellular space] <=> Spermidine [periplasm]. Spermidine diffusion extracellular to periplasm, no gene assigned.
- ATP [cytosol] + H2O [cytosol] + Spermidine [periplasm] => ADP [cytosol] + H+ [cytosol] + phosphate [cytosol] + Spermidine [cytosol]. spermidine transport via ABC system, periplasmatic (EC 3.6.3.31), no gene assigned.
- Sulfinpyrazone Glucuronide [extracellular space] <=> Sulfinpyrazone Glucuronide [periplasm]. Sulfinpyrazone Glucuronide diffusion extracellular to periplasm, no gene assigned.
- H+ [periplasm] + Sulfinpyrazone Glucuronide [periplasm] => H+ [cytosol] + Sulfinpyrazone Glucuronide [cytosol]. Glucuronate transport in via proton symport Sulfinpyrazone Glucuronide, periplasmatic, no gene assigned.
- Sulfinpyrazone Sulfone Glucuronide [extracellular space] <=> Sulfinpyrazone Sulfone Glucuronide [periplasm]. Sulfinpyrazone Sulfone Glucuronide diffusion extracellular to periplasm, no gene assigned.
- H+ [periplasm] + Sulfinpyrazone Sulfone Glucuronide [periplasm] => H+ [cytosol] + Sulfinpyrazone Sulfone Glucuronide [cytosol]. Glucuronate transport in via proton symport Sulfinpyrazone Sulfone Glucuronide, periplasmatic, no gene assigned.
- Sulfinpyrazone Sulfone [cytosol] => Sulfinpyrazone Sulfone [periplasm]. beta-glucuronidase reaction product export Sulfinpyrazone Sulfone, periplasmatic, no gene assigned.
- Sulfinpyrazone Sulfone [extracellular space] <=> Sulfinpyrazone Sulfone [periplasm]. Sulfinpyrazone Sulfone diffusion extracellular to periplasm, no gene assigned.
- Sulfinpyrazone [cytosol] => Sulfinpyrazone [periplasm]. beta-glucuronidase reaction product export Sulfinpyrazone, periplasmatic, no gene assigned.
- Sulfinpyrazone [extracellular space] <=> Sulfinpyrazone [periplasm]. Sulfinpyrazone diffusion extracellular to periplasm, no gene assigned.
- Sitagliptin M3 (Ether Glucuronide Conjugate Of A Hydroxylated Derivative) [extracellular space] <=> Sitagliptin M3 (Ether Glucuronide Conjugate Of A Hydroxylated Derivative) [periplasm]. Sitagliptin M3 (Ether Glucuronide Conjugate Of A Hydroxylated Derivative) diffusion extracellular to periplasm, no gene assigned.
- H+ [periplasm] + Sitagliptin M3 (Ether Glucuronide Conjugate Of A Hydroxylated Derivative) [periplasm] => H+ [cytosol] + Sitagliptin M3 (Ether Glucuronide Conjugate Of A Hydroxylated Derivative) [cytosol]. Glucuronate transport in via proton symport Sitagliptin M3 (Ether Glucuronide Conjugate Of A Hydroxylated Derivative), periplasm... <Preview truncated at 128 characters>, no gene assigned.
- Sitagliptin M4 (N-Carbomyl Glucuronide Conjugate) [extracellular space] <=> Sitagliptin M4 (N-Carbomyl Glucuronide Conjugate) [periplasm]. Sitagliptin M4 (N-Carbomyl Glucuronide Conjugate) diffusion extracellular to periplasm, no gene assigned.
- H+ [periplasm] + Sitagliptin M4 (N-Carbomyl Glucuronide Conjugate) [periplasm] => H+ [cytosol] + Sitagliptin M4 (N-Carbomyl Glucuronide Conjugate) [cytosol]. Glucuronate transport in via proton symport Sitagliptin M4 (N-Carbomyl Glucuronide Conjugate), periplasmatic, no gene assigned.
- Sitagliptin [cytosol] => Sitagliptin [periplasm]. beta-glucuronidase reaction product export Sitagliptin, periplasmatic, no gene assigned.
- Sitagliptin [extracellular space] <=> Sitagliptin [periplasm]. Sitagliptin diffusion extracellular to periplasm, no gene assigned.
- Stachyose [extracellular space] <=> Stachyose [periplasm]. Stachyose diffusion extracellular to periplasm, no gene assigned.
- ATP [cytosol] + H2O [cytosol] + Stachyose [periplasm] => ADP [cytosol] + H+ [cytosol] + phosphate [cytosol] + Stachyose [cytosol]. stachyose transport via ABC system (import), periplasmatic, no gene assigned.
- Sucrose [extracellular space] <=> Sucrose [periplasm]. Sucrose diffusion extracellular to periplasm, no gene assigned.
- Phosphoenolpyruvate [cytosol] + Sucrose [periplasm] => Pyruvate [cytosol] + Sucrose 6-phosphate [cytosol]. sucrose transport via PEP:Pyr PTS, periplasmatic, no gene assigned.
- sulfoacetate [extracellular space] <=> sulfoacetate [periplasm]. sulfoacetate diffusion extracellular to periplasm, no gene assigned.
- ATP [cytosol] + H2O [cytosol] + sulfoacetate [periplasm] => ADP [cytosol] + H+ [cytosol] + phosphate [cytosol] + sulfoacetate [cytosol]. sulfoacetate transport via ABC system, periplasmatic, no gene assigned.
- S-4-Hydroxywarfarin Glucuronate [extracellular space] <=> S-4-Hydroxywarfarin Glucuronate [periplasm]. S-4-Hydroxywarfarin Glucuronate diffusion extracellular to periplasm, no gene assigned.
- S-4-Hydroxywarfarin Glucuronate [periplasm] + H+ [periplasm] => S-4-Hydroxywarfarin Glucuronate [cytosol] + H+ [cytosol]. Glucuronate transport in via proton symport S-4-Hydroxywarfarin Glucuronate, periplasmatic, no gene assigned.
- S-4-Hydroxywarfarin [cytosol] => S-4-Hydroxywarfarin [periplasm]. beta-glucuronidase reaction product export S-4-Hydroxywarfarin, periplasmatic, no gene assigned.
- S-4-Hydroxywarfarin [extracellular space] <=> S-4-Hydroxywarfarin [periplasm]. S-4-Hydroxywarfarin diffusion extracellular to periplasm, no gene assigned.
- S-6-Hydroxywarfarin Glucuronate [extracellular space] <=> S-6-Hydroxywarfarin Glucuronate [periplasm]. S-6-Hydroxywarfarin Glucuronate diffusion extracellular to periplasm, no gene assigned.
- S-6-Hydroxywarfarin Glucuronate [periplasm] + H+ [periplasm] => S-6-Hydroxywarfarin Glucuronate [cytosol] + H+ [cytosol]. Glucuronate transport in via proton symport S-6-Hydroxywarfarin Glucuronate, periplasmatic, no gene assigned.
- S-6-Hydroxywarfarin [cytosol] => S-6-Hydroxywarfarin [periplasm]. beta-glucuronidase reaction product export S-6-Hydroxywarfarin, periplasmatic, no gene assigned.
- S-6-Hydroxywarfarin [extracellular space] <=> S-6-Hydroxywarfarin [periplasm]. S-6-Hydroxywarfarin diffusion extracellular to periplasm, no gene assigned.
- D-Tagaturonate [extracellular space] <=> D-Tagaturonate [periplasm]. D-Tagaturonate diffusion extracellular to periplasm, no gene assigned.
- ATP [cytosol] + H2O [cytosol] + D-Tagaturonate [periplasm] => ADP [cytosol] + H+ [cytosol] + phosphate [cytosol] + D-Tagaturonate [cytosol]. D-Tagaturonate transport via ABC system, periplasmatic, no gene assigned.
- N-(2-Methyl-3-Chlorophenyl)-Anthranilic Acid [extracellular space] <=> N-(2-Methyl-3-Chlorophenyl)-Anthranilic Acid [periplasm]. N-(2-Methyl-3-Chlorophenyl)-Anthranilic Acid diffusion extracellular to periplasm, no gene assigned.
- H+ [periplasm] + N-(2-Methyl-3-Chlorophenyl)-Anthranilic Acid [periplasm] => H+ [cytosol] + N-(2-Methyl-3-Chlorophenyl)-Anthranilic Acid [cytosol]. Glucuronate transport in via proton symport N-(2-Methyl-3-Chlorophenyl)-Anthranilic Acid, periplasmatic, no gene assigned.
- Taurine [extracellular space] <=> Taurine [periplasm]. Taurine diffusion extracellular to periplasm, no gene assigned.
- ATP [cytosol] + H2O [cytosol] + Taurine [periplasm] => ADP [cytosol] + H+ [cytosol] + phosphate [cytosol] + Taurine [cytosol]. taurine transport via ABC system, periplasmatic (EC 3.6.3.36), no gene assigned.
- taurocholate [extracellular space] <=> taurocholate [periplasm]. Taurocholate diffusion extracellular to periplasm, no gene assigned.
- taurochenodeoxycholate [extracellular space] <=> taurochenodeoxycholate [periplasm]. taurochenodeoxycholate diffusion extracellular to periplasm, no gene assigned.
- Taurodeoxycholic acid [extracellular space] <=> Taurodeoxycholic acid [periplasm]. Taurodeoxycholic acid diffusion extracellular to periplasm, no gene assigned.
- Troglitazone Glucuronide [extracellular space] <=> Troglitazone Glucuronide [periplasm]. Troglitazone Glucuronide diffusion extracellular to periplasm, no gene assigned.
- H+ [periplasm] + Troglitazone Glucuronide [periplasm] => H+ [cytosol] + Troglitazone Glucuronide [cytosol]. Glucuronate transport in via proton symport Troglitazone Glucuronide, periplasmatic, no gene assigned.
- Troglitazone [cytosol] => Troglitazone [periplasm]. beta-glucuronidase reaction product export Troglitazone, periplasmatic, no gene assigned.
- Troglitazone [extracellular space] <=> Troglitazone [periplasm]. Troglitazone diffusion extracellular to periplasm, no gene assigned.
- 5,6,7,8-Tetrahydrofolate [cytosol] => 5,6,7,8-Tetrahydrofolate [periplasm]. Tetrahydrofolate secretion, periplasmatic, no gene assigned.
- 5,6,7,8-Tetrahydrofolate [extracellular space] <=> 5,6,7,8-Tetrahydrofolate [periplasm]. 5,6,7,8-Tetrahydrofolate diffusion extracellular to periplasm, no gene assigned.
- Thiamin [extracellular space] <=> Thiamin [periplasm]. Thiamin diffusion extracellular to periplasm, no gene assigned.
- ATP [cytosol] + H2O [cytosol] + Thiamin [periplasm] => ADP [cytosol] + H+ [cytosol] + phosphate [cytosol] + Thiamin [cytosol]. thiamine transport via ABC system, periplasmatic, no gene assigned.
- H+ [cytosol] + Thiamin [periplasm] <=> H+ [periplasm] + Thiamin [cytosol]. Thiamine Transport in via Proton Antiport, periplasmatic, no gene assigned.
- L-threonine [extracellular space] <=> L-threonine [periplasm]. L-threonine diffusion extracellular to periplasm, no gene assigned.
- H+ [periplasm] + L-threonine [periplasm] <=> H+ [cytosol] + L-threonine [cytosol]. L-threonine reversible transport via proton symport, periplasmatic, no gene assigned.
- thiomethyl-sulphoxide-conjugate-acetaminophen [cytosol] => thiomethyl-sulphoxide-conjugate-acetaminophen [periplasm]. beta-glucuronidase reaction product export thiomethyl-sulphoxide-conjugate-acetaminophen, periplasmatic, no gene assigned.
- thiomethyl-sulphoxide-conjugate-acetaminophen [extracellular space] <=> thiomethyl-sulphoxide-conjugate-acetaminophen [periplasm]. thiomethyl-sulphoxide-conjugate-acetaminophen diffusion extracellular to periplasm, no gene assigned.
- Thymidine [extracellular space] <=> Thymidine [periplasm]. Thymidine diffusion extracellular to periplasm, no gene assigned.
- H+ [periplasm] + Thymidine [periplasm] <=> H+ [cytosol] + Thymidine [cytosol]. Thymidine Transport in via Proton Symport Reversible, periplasmatic, no gene assigned.
- Tolfenamic Acid 1A [cytosol] => Tolfenamic Acid 1A [periplasm]. beta-glucuronidase reaction product export Tolfenamic Acid 1A, periplasmatic, no gene assigned.
- Tolfenamic Acid 1A [extracellular space] <=> Tolfenamic Acid 1A [periplasm]. Tolfenamic Acid 1A diffusion extracellular to periplasm, no gene assigned.
- Tolfenamic Acid 1B [cytosol] => Tolfenamic Acid 1B [periplasm]. beta-glucuronidase reaction product export Tolfenamic Acid 1B, periplasmatic, no gene assigned.
- Tolfenamic Acid 1B [extracellular space] <=> Tolfenamic Acid 1B [periplasm]. Tolfenamic Acid 1B diffusion extracellular to periplasm, no gene assigned.
- Tolfenamic Acid 1X [cytosol] => Tolfenamic Acid 1X [periplasm]. beta-glucuronidase reaction product export Tolfenamic Acid 1X, periplasmatic, no gene assigned.
- Tolfenamic Acid 1X [extracellular space] <=> Tolfenamic Acid 1X [periplasm]. Tolfenamic Acid 1X diffusion extracellular to periplasm, no gene assigned.
- Tolfenamic Acid 2A [cytosol] => Tolfenamic Acid 2A [periplasm]. beta-glucuronidase reaction product export Tolfenamic Acid 2A, periplasmatic, no gene assigned.
- Tolfenamic Acid 2A [extracellular space] <=> Tolfenamic Acid 2A [periplasm]. Tolfenamic Acid 2A diffusion extracellular to periplasm, no gene assigned.
- Tolfenamic Acid 2 [cytosol] => Tolfenamic Acid 2 [periplasm]. beta-glucuronidase reaction product export Tolfenamic Acid 2, periplasmatic, no gene assigned.
- Tolfenamic Acid 2 [extracellular space] <=> Tolfenamic Acid 2 [periplasm]. Tolfenamic Acid 2 diffusion extracellular to periplasm, no gene assigned.
- Tolfenamic Acid 3 [cytosol] => Tolfenamic Acid 3 [periplasm]. beta-glucuronidase reaction product export Tolfenamic Acid 3, periplasmatic, no gene assigned.
- Tolfenamic Acid 3 [extracellular space] <=> Tolfenamic Acid 3 [periplasm]. Tolfenamic Acid 3 diffusion extracellular to periplasm, no gene assigned.
- Tolfenamic Acid 4 [cytosol] => Tolfenamic Acid 4 [periplasm]. beta-glucuronidase reaction product export Tolfenamic Acid 4, periplasmatic, no gene assigned.
- Tolfenamic Acid 4 [extracellular space] <=> Tolfenamic Acid 4 [periplasm]. Tolfenamic Acid 4 diffusion extracellular to periplasm, no gene assigned.
- N-(2-Hydroxymethyl-3-Chlorophenyl)-Anthranilic Acid [extracellular space] <=> N-(2-Hydroxymethyl-3-Chlorophenyl)-Anthranilic Acid [periplasm]. N-(2-Hydroxymethyl-3-Chlorophenyl)-Anthranilic Acid  diffusion extracellular to periplasm, no gene assigned.
- H+ [periplasm] + N-(2-Hydroxymethyl-3-Chlorophenyl)-Anthranilic Acid [periplasm] => H+ [cytosol] + N-(2-Hydroxymethyl-3-Chlorophenyl)-Anthranilic Acid [cytosol]. Glucuronate transport in via proton symport N-(2-Hydroxymethyl-3-Chlorophenyl)-Anthranilic Acid, periplasmatic, no gene assigned.
- N-(2-Hydroxymethyl-3-Chloro-4-Hydroxyphenyl)-Anthranilic Acid [extracellular space] <=> N-(2-Hydroxymethyl-3-Chloro-4-Hydroxyphenyl)-Anthranilic Acid [periplasm]. N-(2-Hydroxymethyl-3-Chloro-4-Hydroxyphenyl)-Anthranilic Acid  diffusion extracellular to periplasm, no gene assigned.
- H+ [periplasm] + N-(2-Hydroxymethyl-3-Chloro-4-Hydroxyphenyl)-Anthranilic Acid [periplasm] => H+ [cytosol] + N-(2-Hydroxymethyl-3-Chloro-4-Hydroxyphenyl)-Anthranilic Acid [cytosol]. Glucuronate transport in via proton symport N-(2-Hydroxymethyl-3-Chloro-4-Hydroxyphenyl)-Anthranilic Acid, periplasmatic, no gene assigned.
- N-(2-Formyl-3-Chlorophenyl) Anthranilic Acid [extracellular space] <=> N-(2-Formyl-3-Chlorophenyl) Anthranilic Acid [periplasm]. N-(2-Formyl-3-Chlorophenyl) Anthranilic Acid  diffusion extracellular to periplasm, no gene assigned.
- H+ [periplasm] + N-(2-Formyl-3-Chlorophenyl) Anthranilic Acid [periplasm] => H+ [cytosol] + N-(2-Formyl-3-Chlorophenyl) Anthranilic Acid [cytosol]. Glucuronate transport in via proton symport N-(2-Formyl-3-Chlorophenyl) Anthranilic Acid, periplasmatic, no gene assigned.
- Tolfenamic Acid M4A [extracellular space] <=> Tolfenamic Acid M4A [periplasm]. Tolfenamic Acid M4A diffusion extracellular to periplasm, no gene assigned.
- H+ [periplasm] + Tolfenamic Acid M4A [periplasm] => H+ [cytosol] + Tolfenamic Acid M4A [cytosol]. Glucuronate transport in via proton symport Tolfenamic Acid M4A, periplasmatic, no gene assigned.
- N-(2-Methyl-3- Chloro-4-Hydroxyphenyl)-Anthranilic Acid [extracellular space] <=> N-(2-Methyl-3- Chloro-4-Hydroxyphenyl)-Anthranilic Acid [periplasm]. N-(2-Methyl-3- Chloro-4-Hydroxyphenyl)-Anthranilic Acid  diffusion extracellular to periplasm, no gene assigned.
- H+ [periplasm] + N-(2-Methyl-3- Chloro-4-Hydroxyphenyl)-Anthranilic Acid [periplasm] => H+ [cytosol] + N-(2-Methyl-3- Chloro-4-Hydroxyphenyl)-Anthranilic Acid [cytosol]. Glucuronate transport in via proton symport N-(2-Methyl-3- Chloro-4-Hydroxyphenyl)-Anthranilic Acid, periplasmatic, no gene assigned.
- Tolfenamic Acid M5A [extracellular space] <=> Tolfenamic Acid M5A [periplasm]. Tolfenamic Acid M5A diffusion extracellular to periplasm, no gene assigned.
- H+ [periplasm] + Tolfenamic Acid M5A [periplasm] => H+ [cytosol] + Tolfenamic Acid M5A [cytosol]. Glucuronate transport in via proton symport Tolfenamic Acid M5A, periplasmatic, no gene assigned.
- Tolfenamic Acid M5B [extracellular space] <=> Tolfenamic Acid M5B [periplasm]. Tolfenamic Acid M5B diffusion extracellular to periplasm, no gene assigned.
- H+ [periplasm] + Tolfenamic Acid M5B [periplasm] => H+ [cytosol] + Tolfenamic Acid M5B [cytosol]. Glucuronate transport in via proton symport Tolfenamic Acid M5B, periplasmatic, no gene assigned.
- N-(2-Methyl-3-Chloro-5-Hydroxyphenyl)-Anthranilic Acid [extracellular space] <=> N-(2-Methyl-3-Chloro-5-Hydroxyphenyl)-Anthranilic Acid [periplasm]. N-(2-Methyl-3-Chloro-5-Hydroxyphenyl)-Anthranilic Acid  diffusion extracellular to periplasm, no gene assigned.
- H+ [periplasm] + N-(2-Methyl-3-Chloro-5-Hydroxyphenyl)-Anthranilic Acid [periplasm] => H+ [cytosol] + N-(2-Methyl-3-Chloro-5-Hydroxyphenyl)-Anthranilic Acid [cytosol]. Glucuronate transport in via proton symport N-(2-Methyl-3-Chloro-5-Hydroxyphenyl)-Anthranilic Acid, periplasmatic, no gene assigned.
- N-(2-Methyl-3-Chloro-5-Hydroxyphenyl)-Anthranilic Acid [cytosol] => N-(2-Methyl-3-Chloro-5-Hydroxyphenyl)-Anthranilic Acid [periplasm]. beta-glucuronidase reaction product export N-(2-Methyl-3-Chloro-5-Hydroxyphenyl)-Anthranilic Acid, periplasmatic, no gene assigned.
- N-(2-Carboxy-3-Chlorophenyl)-Anthranilic Acid [extracellular space] <=> N-(2-Carboxy-3-Chlorophenyl)-Anthranilic Acid [periplasm]. N-(2-Carboxy-3-Chlorophenyl)-Anthranilic Acid  diffusion extracellular to periplasm, no gene assigned.
- H+ [periplasm] + N-(2-Carboxy-3-Chlorophenyl)-Anthranilic Acid [periplasm] => H+ [cytosol] + N-(2-Carboxy-3-Chlorophenyl)-Anthranilic Acid [cytosol]. Glucuronate transport in via proton symport N-(2-Carboxy-3-Chlorophenyl)-Anthranilic Acid, periplasmatic, no gene assigned.
- N-(2-Methyl-3-Chloro-4-Metoxyphenyl)-Anthranilic Acid [extracellular space] <=> N-(2-Methyl-3-Chloro-4-Metoxyphenyl)-Anthranilic Acid [periplasm]. N-(2-Methyl-3-Chloro-4-Metoxyphenyl)-Anthranilic Acid  diffusion extracellular to periplasm, no gene assigned.
- H+ [periplasm] + N-(2-Methyl-3-Chloro-4-Metoxyphenyl)-Anthranilic Acid [periplasm] => H+ [cytosol] + N-(2-Methyl-3-Chloro-4-Metoxyphenyl)-Anthranilic Acid [cytosol]. Glucuronate transport in via proton symport N-(2-Methyl-3-Chloro-4-Metoxyphenyl)-Anthranilic Acid, periplasmatic, no gene assigned.
- Tolfenamic Acid [cytosol] => Tolfenamic Acid [periplasm]. beta-glucuronidase reaction product export Tolfenamic Acid, periplasmatic, no gene assigned.
- Tolfenamic Acid [extracellular space] <=> Tolfenamic Acid [periplasm]. Tolfenamic Acid diffusion extracellular to periplasm, no gene assigned.
- Telmisartan Glucuronide [extracellular space] <=> Telmisartan Glucuronide [periplasm]. Telmisartan Glucuronide diffusion extracellular to periplasm, no gene assigned.
- H+ [periplasm] + Telmisartan Glucuronide [periplasm] => H+ [cytosol] + Telmisartan Glucuronide [cytosol]. Glucuronate transport in via proton symport Telmisartan Glucuronide, periplasmatic, no gene assigned.
- Telmisartan [cytosol] => Telmisartan [periplasm]. beta-glucuronidase reaction product export Telmisartan, periplasmatic, no gene assigned.
- Telmisartan [extracellular space] <=> Telmisartan [periplasm]. Telmisartan diffusion extracellular to periplasm, no gene assigned.
- thiomethyl-conjugate-acetaminophen [cytosol] => thiomethyl-conjugate-acetaminophen [periplasm]. beta-glucuronidase reaction product export thiomethyl-conjugate-acetaminophen, periplasmatic, no gene assigned.
- thiomethyl-conjugate-acetaminophen [extracellular space] <=> thiomethyl-conjugate-acetaminophen [periplasm]. thiomethyl-conjugate-acetaminophen diffusion extracellular to periplasm, no gene assigned.
- Trimethylamine N-oxide [extracellular space] <=> Trimethylamine N-oxide [periplasm]. Trimethylamine N-oxide diffusion extracellular to periplasm, no gene assigned.
- trimethylamine [extracellular space] <=> trimethylamine [periplasm]. trimethylamine diffusion extracellular to periplasm, no gene assigned.
- Tolcapone N-Acetyl Amino Glucuronide [extracellular space] <=> Tolcapone N-Acetyl Amino Glucuronide [periplasm]. Tolcapone N-Acetyl Amino Glucuronide diffusion extracellular to periplasm, no gene assigned.
- H+ [periplasm] + Tolcapone N-Acetyl Amino Glucuronide [periplasm] => H+ [cytosol] + Tolcapone N-Acetyl Amino Glucuronide [cytosol]. Glucuronate transport in via proton symport Tolcapone N-Acetyl Amino Glucuronide, periplasmatic, no gene assigned.
- Tolcapone N-Acetyl Amino Metabolite [cytosol] => Tolcapone N-Acetyl Amino Metabolite [periplasm]. beta-glucuronidase reaction product export Tolcapone N-Acetyl Amino Metabolite, periplasmatic, no gene assigned.
- Tolcapone N-Acetyl Amino Metabolite [extracellular space] <=> Tolcapone N-Acetyl Amino Metabolite [periplasm]. Tolcapone N-Acetyl Amino Metabolite diffusion extracellular to periplasm, no gene assigned.
- Tolcapone Amine Glucuronide [extracellular space] <=> Tolcapone Amine Glucuronide [periplasm]. Tolcapone Amine Glucuronide diffusion extracellular to periplasm, no gene assigned.
- H+ [periplasm] + Tolcapone Amine Glucuronide [periplasm] => H+ [cytosol] + Tolcapone Amine Glucuronide [cytosol]. Glucuronate transport in via proton symport Tolcapone Amine Glucuronide, periplasmatic, no gene assigned.
- Tolcapone Amine Derivative [cytosol] => Tolcapone Amine Derivative [periplasm]. beta-glucuronidase reaction product export Tolcapone Amine Derivative, periplasmatic, no gene assigned.
- Tolcapone Amine Derivative [extracellular space] <=> Tolcapone Amine Derivative [periplasm]. Tolcapone Amine Derivative diffusion extracellular to periplasm, no gene assigned.
- Tolcapone 3-Beta-D-Glucuronide [extracellular space] <=> Tolcapone 3-Beta-D-Glucuronide [periplasm]. Tolcapone 3-Beta-D-Glucuronide diffusion extracellular to periplasm, no gene assigned.
- H+ [periplasm] + Tolcapone 3-Beta-D-Glucuronide [periplasm] => H+ [cytosol] + Tolcapone 3-Beta-D-Glucuronide [cytosol]. Glucuronate transport in via proton symport Tolcapone 3-Beta-D-Glucuronide, periplasmatic, no gene assigned.
- Tolcapone [cytosol] => Tolcapone [periplasm]. beta-glucuronidase reaction product export Tolcapone?Ñ?è, periplasmatic, no gene assigned.
- Tolcapone [extracellular space] <=> Tolcapone [periplasm]. Tolcapone?Ñ?è diffusion extracellular to periplasm, no gene assigned.
- Tempol Hydroxylamine [cytosol] => Tempol Hydroxylamine [periplasm]. beta-glucuronidase reaction product export Tempol Hydroxylamine, periplasmatic, no gene assigned.
- Tempol Hydroxylamine [extracellular space] <=> Tempol Hydroxylamine [periplasm]. Tempol Hydroxylamine diffusion extracellular to periplasm, no gene assigned.
- Tempol 1-O-Glucuronide And 4-O-Glucoside [extracellular space] <=> Tempol 1-O-Glucuronide And 4-O-Glucoside [periplasm]. Tempol 1-O-Glucuronide And 4-O-Glucoside diffusion extracellular to periplasm, no gene assigned.
- H+ [periplasm] + Tempol 1-O-Glucuronide And 4-O-Glucoside [periplasm] => H+ [cytosol] + Tempol 1-O-Glucuronide And 4-O-Glucoside [cytosol]. Glucuronate transport in via proton symport Tempol 1-O-Glucuronide And 4-O-Glucoside, periplasmatic, no gene assigned.
- Tempol 4-O-Glucuronide [extracellular space] <=> Tempol 4-O-Glucuronide [periplasm]. Tempol 4-O-Glucuronide diffusion extracellular to periplasm, no gene assigned.
- H+ [periplasm] + Tempol 4-O-Glucuronide [periplasm] => H+ [cytosol] + Tempol 4-O-Glucuronide [cytosol]. Glucuronate transport in via proton symport Tempol 4-O-Glucuronide, periplasmatic, no gene assigned.
- Tempol 4-O-Glucoside [cytosol] => Tempol 4-O-Glucoside [periplasm]. beta-glucuronidase reaction product export Tempol 4-O-Glucoside, periplasmatic, no gene assigned.
- Tempol 4-O-Glucoside [extracellular space] <=> Tempol 4-O-Glucoside [periplasm]. Tempol 4-O-Glucoside diffusion extracellular to periplasm, no gene assigned.
- Trehalose [extracellular space] <=> Trehalose [periplasm]. Trehalose diffusion extracellular to periplasm, no gene assigned.
- Phosphoenolpyruvate [cytosol] + Trehalose [periplasm] => Pyruvate [cytosol] + alpha,alpha-Trehalose 6-phosphate [cytosol]. trehalose transport via PEP:Pyr PTS, periplasmatic (EC 2.7.1.69), no gene assigned.
- L-tryptophan [extracellular space] <=> L-tryptophan [periplasm]. L-tryptophan diffusion extracellular to periplasm, no gene assigned.
- H+ [periplasm] + L-tryptophan [periplasm] <=> H+ [cytosol] + L-tryptophan [cytosol]. L-tryptophan reversible transport via proton symport, periplasmatic, no gene assigned.
- thiomethyl-sulphoxide-acetaminophen-glucuronide [extracellular space] <=> thiomethyl-sulphoxide-acetaminophen-glucuronide [periplasm]. thiomethyl-sulphoxide-acetaminophen-glucuronide diffusion extracellular to periplasm, no gene assigned.
- H+ [periplasm] + thiomethyl-sulphoxide-acetaminophen-glucuronide [periplasm] => H+ [cytosol] + thiomethyl-sulphoxide-acetaminophen-glucuronide [cytosol]. Glucuronate transport in via proton symport thiomethyl-sulphoxide-acetaminophen-glucuronide, periplasmatic, no gene assigned.
- thiosulfate(2-) [extracellular space] <=> thiosulfate(2-) [periplasm]. thiosulfate(2-) diffusion extracellular to periplasm, no gene assigned.
- ATP [cytosol] + H2O [cytosol] + thiosulfate(2-) [periplasm] => ADP [cytosol] + H+ [cytosol] + phosphate [cytosol] + thiosulfate(2-) [cytosol]. thiosulfate transport via ABC system, periplasmatic (EC 3.6.3.25), no gene assigned.
- tetradecanoate (n-C14:0) [extracellular space] <=> tetradecanoate (n-C14:0) [periplasm]. tetradecanoate (n-C14:0) diffusion extracellular to periplasm, no gene assigned.
- H+ [periplasm] + tetradecanoate (n-C14:0) [periplasm] => H+ [cytosol] + tetradecanoate (n-C14:0) [cytosol]. Tetradecanoate transport via proton symport, periplasmatic, no gene assigned.
- L-tyrosine [extracellular space] <=> L-tyrosine [periplasm]. L-tyrosine diffusion extracellular to periplasm, no gene assigned.
- H+ [periplasm] + L-tyrosine [periplasm] <=> H+ [cytosol] + L-tyrosine [cytosol]. L-tyrosine reversible transport via proton symport, periplasmatic, no gene assigned.
- uracil [extracellular space] <=> uracil [periplasm]. uracil diffusion extracellular to periplasm, no gene assigned.
- H+ [periplasm] + uracil [periplasm] => H+ [cytosol] + uracil [cytosol]. uracil transport in via proton symport, periplasmatic, no gene assigned.
- Uridine [extracellular space] <=> Uridine [periplasm]. Uridine diffusion extracellular to periplasm, no gene assigned.
- H+ [periplasm] + Uridine [periplasm] <=> H+ [cytosol] + Uridine [cytosol]. Uridine Transport in via Proton Symport Reversible, periplasmatic, no gene assigned.
- L-valine [extracellular space] <=> L-valine [periplasm]. L-valine diffusion extracellular to periplasm, no gene assigned.
- ATP [cytosol] + H2O [cytosol] + L-valine [periplasm] => ADP [cytosol] + H+ [cytosol] + phosphate [cytosol] + L-valine [cytosol]. L-valine transport via ABC system, periplasmatic, no gene assigned.
- H+ [periplasm] + L-valine [periplasm] <=> H+ [cytosol] + L-valine [cytosol]. L-valine reversible transport via proton symport, periplasmatic, no gene assigned.
- Xanthine [extracellular space] <=> Xanthine [periplasm]. Xanthine diffusion extracellular to periplasm, no gene assigned.
- H+ [periplasm] + Xanthine [periplasm] => H+ [cytosol] + Xanthine [cytosol]. xanthine transport in via proton symport, periplasmatic, no gene assigned.
- xanthosine [extracellular space] <=> xanthosine [periplasm]. xanthosine diffusion extracellular to periplasm, no gene assigned.
- H+ [periplasm] + xanthosine [periplasm] <=> H+ [cytosol] + xanthosine [cytosol]. Xanthosine transport via proton symport (periplasm), periplasmatic, no gene assigned.
- aldehydo-D-xylose [extracellular space] <=> aldehydo-D-xylose [periplasm]. aldehydo-D-xylose diffusion extracellular to periplasm, no gene assigned.
- ATP [cytosol] + H2O [cytosol] + aldehydo-D-xylose [periplasm] => ADP [cytosol] + H+ [cytosol] + phosphate [cytosol] + aldehydo-D-xylose [cytosol]. D-xylose transport via ABC system, periplasmatic, no gene assigned.
- aldehydo-D-xylose [periplasm] <=> aldehydo-D-xylose [cytosol]. D-Xylose Reversible Transport, periplasmatic, no gene assigned.
- Zinc [extracellular space] <=> Zinc [periplasm]. Zinc diffusion extracellular to periplasm, no gene assigned.
- ATP [cytosol] + H2O [cytosol] + Zinc [periplasm] => ADP [cytosol] + H+ [cytosol] + phosphate [cytosol] + Zinc [cytosol]. zinc transport via ABC system, periplasmatic (EC 3.6.3.5), no gene assigned.

Subsystem: Transport, periplasmatic